One subsystem of BiGGr 562_29027, a genome-scale metabolic model of Escherichia coli (genome 562.29027): 26 reactions and 21 genes.
The model file names no subsystems; reactions are grouped by the subsystem or pathway that their identifiers have in BiGG, VMH, KEGG or MetaCyc, so a group may be only a fragment of its pathway.

- (S)-dihydroorotate + H2O ⇌ N-carbamoyl-L-aspartate(2-) + hydron in the cytosol. dihydroorotase (EC 3.5.2.3), encoded by FMPEIKGO_01920.
- hydron + orotidine 5'-phosphate(3-) → CO2 + uridine 5'-monophosphate(2-) in the cytosol. orotidine-5'-phosphate decarboxylase (EC 4.1.1.23), encoded by FMPEIKGO_02228.
- guanosine 5'-monophosphate(2-) + 2 hydron + NADPH(4-) → IMP(2-) + NADP(3-) + ammonium in the cytosol. GMP reductase (EC 1.7.1.7), encoded by FMPEIKGO_00845.
- H2O + IMP(2-) ⇌ 5-formamido-1-(5-phospho-D-ribosyl)imidazole-4-carboxamide(2-) in the cytosol. IMP cyclohydrolase (EC 2.1.2.3, 3.5.4.10), encoded by FMPEIKGO_00295.
- (6R)-10-formyltetrahydrofolate(2-) + 5-amino-1-(5-phospho-D-ribosyl)imidazole-4-carboxamide(2-) ⇌ 5-formamido-1-(5-phospho-D-ribosyl)imidazole-4-carboxamide(2-) + (6S)-5,6,7,8-tetrahydrofolate(2-) in the cytosol. phosphoribosylaminoimidazolecarboxamide formyltransferase (EC 2.1.2.3), encoded by FMPEIKGO_00295.
- (6R)-10-formyltetrahydrofolate(2-) + N(1)-(5-phospho-beta-D-ribosyl)glycinamide(1-) ⇌ N(2)-formyl-N(1)-(5-phospho-beta-D-ribosyl)glycinamide(2-) + hydron + (6S)-5,6,7,8-tetrahydrofolate(2-) in the cytosol. phosphoribosylglycinamide formyltransferase (EC 2.1.2.2), encoded by FMPEIKGO_03544.
- ATP(4-) + N(2)-formyl-N(1)-(5-phospho-beta-D-ribosyl)glycinamide(2-) + L-glutamine + H2O → ADP(3-) + 2-formamido-N(1)-(5-O-phosphonato-beta-D-ribosyl)acetamidine + L-glutamate(1-) + hydron + phosphate in the cytosol. phosphoribosylformylglycinamidine synthase (EC 6.3.5.3), encoded by FMPEIKGO_03606.
- ATP(4-) + glycine + 5-phospho-beta-D-ribosylaminium(1-) ⇌ ADP(3-) + N(1)-(5-phospho-beta-D-ribosyl)glycinamide(1-) + hydron + phosphate in the cytosol. phosphoribosylglycinamide synthase (EC 6.3.4.13), encoded by FMPEIKGO_00294.
- ATP(4-) + formate + N(1)-(5-phospho-beta-D-ribosyl)glycinamide(1-) → ADP(3-) + N(2)-formyl-N(1)-(5-phospho-beta-D-ribosyl)glycinamide(2-) + hydron + phosphate in the cytosol. GAR transformylase-T (EC 2.1.2, 2.1.2.-), encoded by FMPEIKGO_02749.
- H2O + IMP(2-) + NAD(1-) → hydron + NADH(2-) + 5'-xanthylate(2-) in the cytosol. IMP dehydrogenase (EC 1.1.1.205), encoded by FMPEIKGO_03553.
- ATP(4-) + L-glutamine + H2O + 5'-xanthylate(2-) → adenosine 5'-monophosphate(2-) + L-glutamate(1-) + guanosine 5'-monophosphate(2-) + 2 hydron + diphosphate(3-) in the cytosol. GMP synthase (EC 6.3.5.2), encoded by FMPEIKGO_03552.
- N(6)-(1,2-dicarboxylatoethyl)-AMP(4-) ⇌ adenosine 5'-monophosphate(2-) + fumarate(2-) in the cytosol. adenylsuccinate lyase (EC 4.3.2.2), encoded by FMPEIKGO_02054.
- SAICAR(4-) ⇌ 5-amino-1-(5-phospho-D-ribosyl)imidazole-4-carboxamide(2-) + fumarate(2-) in the cytosol. adenylosuccinate lyase (EC 4.3.2.2), encoded by FMPEIKGO_02054.
- (S)-dihydroorotate + fumarate(2-) → orotate + succinate(2-) in the cytosol. Fumarate dependent DHORD (EC 1.3.98.1), no gene assigned.
- orotidine 5'-phosphate(3-) + diphosphate(3-) ⇌ orotate + 5-O-phosphonato-alpha-D-ribofuranosyl diphosphate(5-) in the cytosol. orotate phosphoribosyltransferase (EC 2.4.2.10), encoded by FMPEIKGO_04725.
- L-glutamine + H2O + 5-O-phosphonato-alpha-D-ribofuranosyl diphosphate(5-) → L-glutamate(1-) + diphosphate(3-) + 5-phospho-beta-D-ribosylaminium(1-) in the cytosol. glutamine phosphoribosyldiphosphate amidotransferase (EC 2.4.2.14), encoded by FMPEIKGO_03386.
- ATP(4-) + ammonium + 5'-xanthylate(2-) → adenosine 5'-monophosphate(2-) + guanosine 5'-monophosphate(2-) + 2 hydron + diphosphate(3-) in the cytosol. GMP synthase (EC 6.3.5.2), encoded by FMPEIKGO_03552.
- L-aspartate(1-) + GTP(4-) + IMP(2-) → N(6)-(1,2-dicarboxylatoethyl)-AMP(4-) + GDP(3-) + 2 hydron + phosphate in the cytosol. adenylosuccinate synthase (EC 6.3.4.4), encoded by FMPEIKGO_00499.
- (S)-dihydroorotate + menaquinone-8 → menaquinol-8 + orotate in the cytosol. dihydroorotic acid (menaquinone-8), encoded by FMPEIKGO_01741.
- 5-amino-1-(5-phosphonato-D-ribosyl)imidazole-4-carboxylate ⇌ 5-carboxylatoamino-1-(5-O-phosphonato-D-ribosyl)imidazole(3-) in the cytosol. phosphoribosylaminoimidazole carboxylase (mutase rxn) (EC 5.4.99.18), encoded by FMPEIKGO_01341.
- (S)-dihydroorotate + ubiquinone-8 → orotate + ubiquinol-8 in the cytosol. dihydoorotic acid dehydrogenase (quinone8), encoded by FMPEIKGO_01741.
- ATP(4-) + L-glutamine + H2O + UTP(4-) → ADP(3-) + CTP(4-) + L-glutamate(1-) + 2 hydron + phosphate in the cytosol. CTP synthase (glutamine) (EC 6.3.4.2), encoded by FMPEIKGO_03815.
- 5-amino-1-(5-phosphonato-D-ribosyl)imidazole-4-carboxylate + L-aspartate(1-) + ATP(4-) → SAICAR(4-) + ADP(3-) + hydron + phosphate in the cytosol. phosphoribosylaminoimidazolesuccinocarboxamide synthase (EC 6.3.2.6), encoded by FMPEIKGO_03530.
- D-ribofuranose 5-phosphate(2-) + uracil ⇌ H2O + pseudouridine 5'-phosphate(2-) in the cytosol. yUMP synthetase, encoded by FMPEIKGO_03234.
- ATP(4-) + pseudouridine → ADP(3-) + hydron + pseudouridine 5'-phosphate(2-) in the cytosol. pseudouridine kinase, encoded by FMPEIKGO_03235.
- N(epsilon)-(5'-guanylyl)-N(alpha)-acetyl-L-lysine methyl ester(1-) + H2O → guanosine 5'-monophosphate(2-) + N(alpha)-acetyl-L-lysine methyl ester(1+) in the cytosol. Purine Nucleoside Phorphoramidase, encoded by FMPEIKGO_01966.

Subsystem: Purine and Pyrimidine Biosynthesis